One subsystem of Model Exported from COBRA Toolbox (hongzhonglu/yeast_GEM_multi_omics_analysis), a genome-scale metabolic model of Saccharomyces cerevisiae S288C: 12 reactions and 3 genes.

reaction | equation | compartment | EC | gene rule | PMID
Methionine aminopeptidase 2 (MAP 2) (MetAP 2) (EC 3.4.11.18) (Peptidase M) | H2O + Met-Ala <=> L-methionine + L-alanine | cytoplasm | - | MAP2 or MAP1 | -
Vacuolar aminopeptidase 1 (EC 3.4.11.22) (Aminopeptidase yscI) (Leucine aminopeptidase IV) (LAPIV) (Lysosomal aminopeptidase III) (Polypeptidase) (Vacuolar aminopeptidase I) | H2O + Ala-Gly <=> L-alanine + L-glycine | cytoplasm | - | APE1 | -
Vacuolar aminopeptidase 1 (EC 3.4.11.22) (Aminopeptidase yscI) (Leucine aminopeptidase IV) (LAPIV) (Lysosomal aminopeptidase III) (Polypeptidase) (Vacuolar aminopeptidase I) | H2O + Ala-Leu <=> L-leucine + L-alanine | cytoplasm | - | APE1 | -
dipeptidase | H2O + Gly-Met => L-methionine + L-glycine | cytoplasm | - | - | -
dipeptidase | H2O + Ala-Asp => L-aspartate + L-alanine | cytoplasm | - | - | -
L-alanyl-gamma-L-glutamate peptidase | H2O + Ala-Glu => L-glutamate + L-alanine | cytoplasm | - | - | -
cytosol nonspecific dipeptidase | H2O + Ala-Gln => L-glutamine + L-alanine | cytoplasm | - | - | -
Cytosol non-specific dipeptidase | H2O + Ala-His => L-histidine + L-alanine | cytoplasm | - | - | -
Cytosol non-specific dipeptidase | H2O + Ala-Thr => L-alanine + L-threonine | cytoplasm | - | - | -
Cytosol non-specific dipeptidase | H2O + Gly-Asn => L-asparagine + L-glycine | cytoplasm | - | - | -
Cytosol non-specific dipeptidase | H2O + Gly-Gln => L-glutamine + L-glycine | cytoplasm | - | - | -
cytosol nonspecific dipeptidase | H2O + Gly-Glu => L-glutamate + L-glycine | cytoplasm | - | - | -

Genes: MAP2, MAP1, APE1

Subsystem: Dipeptidases